The Consensus Genome-Scale Metabolic Model of Yeast (nsdeshmukh306-ai/cncm-i745-digital-twin): Inositol phosphate metabolism (part 2 of 2)
Organism: Saccharomyces cerevisiae S288C
213 reactions and 31 genes.

110. phosphatidylinositol 4-kinase (1-16:1, 2-18:1), Golgi membrane (r_2841), EC 2.7.1.67
   H+ + ATP + 1-phosphatidyl-1D-myo-inositol (1-16:1, 2-18:1) => ADP + 1-phosphatidyl-1D-myo-inositol 4-phosphate (1-16:1, 2-18:1)  (Golgi membrane)
   Genes: FRQ1 and PIK1
   Evidence: PMID 22345606
   Note: model.S(1640,1525) curated (PR #222)

111. PI 4-P phosphatase (1-16:1, 2-18:1), Golgi membrane (r_3173), EC 3.1.3.-
   H2O + 1-phosphatidyl-1D-myo-inositol 4-phosphate (1-16:1, 2-18:1) => phosphate + 2 H+ + 1-phosphatidyl-1D-myo-inositol (1-16:1, 2-18:1)  (Golgi membrane)
   Genes: SAC1
   Evidence: PMID 22345606
   Note: model.S(1640,1847) curated (PR #222)

112. PI 3-P phosphatase (1-18:0, 2-18:1), Golgi membrane (r_3142), EC 3.1.3.-
   H2O + 1-phosphatidyl-1D-myo-inositol 3-phosphate (1-18:0, 2-18:1) => phosphate + 2 H+ + 1-phosphatidyl-1D-myo-inositol (1-18:0, 2-18:1)  (Golgi membrane)
   Genes: SAC1
   Evidence: PMID 22345606
   Note: model.S(1640,1816) curated (PR #222)

113. phosphatidylinositol 4-kinase (1-18:0, 2-18:1), Golgi membrane (r_2842), EC 2.7.1.67
   H+ + ATP + 1-phosphatidyl-1D-myo-inositol (1-18:0, 2-18:1) => ADP + 1-phosphatidyl-1D-myo-inositol 4-phosphate (1-18:0, 2-18:1)  (Golgi membrane)
   Genes: FRQ1 and PIK1
   Evidence: PMID 22345606
   Note: model.S(1640,1526) curated (PR #222)

114. PI 4-P phosphatase (1-18:0, 2-18:1), Golgi membrane (r_3174), EC 3.1.3.-
   H2O + 1-phosphatidyl-1D-myo-inositol 4-phosphate (1-18:0, 2-18:1) => phosphate + 2 H+ + 1-phosphatidyl-1D-myo-inositol (1-18:0, 2-18:1)  (Golgi membrane)
   Genes: SAC1
   Evidence: PMID 22345606
   Note: model.S(1640,1848) curated (PR #222)

115. PI 3-P phosphatase (1-18:1, 2-18:1), Golgi membrane (r_3143), EC 3.1.3.-
   H2O + 1-phosphatidyl-1D-myo-inositol 3-phosphate (1-18:1, 2-18:1) => phosphate + 2 H+ + 1-phosphatidyl-1D-myo-inositol (1-18:1, 2-18:1)  (Golgi membrane)
   Genes: SAC1
   Evidence: PMID 22345606
   Note: model.S(1640,1817) curated (PR #222)

116. phosphatidylinositol 4-kinase (1-18:1, 2-18:1), Golgi membrane (r_2843), EC 2.7.1.67
   H+ + ATP + 1-phosphatidyl-1D-myo-inositol (1-18:1, 2-18:1) => ADP + 1-phosphatidyl-1D-myo-inositol 4-phosphate (1-18:1, 2-18:1)  (Golgi membrane)
   Genes: FRQ1 and PIK1
   Evidence: PMID 22345606
   Note: model.S(1640,1527) curated (PR #222)

117. PI 4-P phosphatase (1-18:1, 2-18:1), Golgi membrane (r_3175), EC 3.1.3.-
   H2O + 1-phosphatidyl-1D-myo-inositol 4-phosphate (1-18:1, 2-18:1) => phosphate + 2 H+ + 1-phosphatidyl-1D-myo-inositol (1-18:1, 2-18:1)  (Golgi membrane)
   Genes: SAC1
   Evidence: PMID 22345606
   Note: model.S(1640,1849) curated (PR #222)

118. PI 3,5-P2 phosphatase (1-16:0, 2-16:1), cell envelope (r_3176), EC 3.1.3.-, 3.1.3.36
   H2O + 1-phosphatidyl-1D-myo-inositol 3,5-bisphosphate (1-16:0, 2-16:1) => 2 H+ + 1-phosphatidyl-1D-myo-inositol 3-phosphate (1-16:0, 2-16:1) + phosphate  (cell envelope)
   Genes: INP52 or INP53
   Evidence: PMID 22345606
   Note: model.S(600,1850) curated (PR #222)

119. PI 3-P phosphatase (1-16:0, 2-16:1), cell envelope (r_3112), EC 3.1.3.-, 3.1.3.36
   H2O + 1-phosphatidyl-1D-myo-inositol 3-phosphate (1-16:0, 2-16:1) => 2 H+ + 1-phosphatidyl-1D-myo-inositol (1-16:0, 2-16:1) + phosphate  (cell envelope)
   Genes: INP52 or INP53
   Evidence: PMID 22345606
   Note: model.S(600,1786) curated (PR #222)

120. phosphatidylinositol 4-kinase (1-16:0, 2-16:1), cell envelope (r_2820), EC 2.7.1.67
   H+ + ATP + 1-phosphatidyl-1D-myo-inositol (1-16:0, 2-16:1) => ADP + 1-phosphatidyl-1D-myo-inositol 4-phosphate (1-16:0, 2-16:1)  (cell envelope)
   Genes: LSB6 or STT4
   Evidence: PMID 22345606
   Note: model.S(600,1504) curated (PR #222)

121. PI 4-P 5-kinase (1-16:0, 2-16:1), cell envelope (r_2868), EC 2.7.1.68
   H+ + ATP + 1-phosphatidyl-1D-myo-inositol 4-phosphate (1-16:0, 2-16:1) => ADP + 1-phosphatidyl-1D-myo-inositol 4,5-bisphosphate (1-16:0, 2-16:1)  (cell envelope)
   Genes: MSS4
   Evidence: PMID 22345606
   Note: model.S(600,1552) curated (PR #222)

122. PI 4,5-P2 phosphatase (1-16:0, 2-16:1), cell envelope (r_3192), EC 3.1.3.-, 3.1.3.36
   1-phosphatidyl-1D-myo-inositol 4,5-bisphosphate (1-16:0, 2-16:1) + H2O => 2 H+ + 1-phosphatidyl-1D-myo-inositol 4-phosphate (1-16:0, 2-16:1) + phosphate  (cell envelope)
   Genes: INP51 or INP52 or INP53
   Evidence: PMID 22345606
   Note: model.S(600,1866) curated (PR #222)

123. PI 4-P phosphatase (1-16:0, 2-16:1), cell envelope (r_3144), EC 3.1.3.-, 3.1.3.36
   1-phosphatidyl-1D-myo-inositol 4-phosphate (1-16:0, 2-16:1) + H2O => 2 H+ + 1-phosphatidyl-1D-myo-inositol (1-16:0, 2-16:1) + phosphate  (cell envelope)
   Genes: INP52 or INP53
   Evidence: PMID 22345606
   Note: model.S(600,1818) curated (PR #222)

124. PI 3,5-P2 phosphatase (1-16:1, 2-16:1), cell envelope (r_3177), EC 3.1.3.-, 3.1.3.36
   H2O + 1-phosphatidyl-1D-myo-inositol 3,5-bisphosphate (1-16:1, 2-16:1) => 2 H+ + phosphate + 1-phosphatidyl-1D-myo-inositol 3-phosphate (1-16:1, 2-16:1)  (cell envelope)
   Genes: INP52 or INP53
   Evidence: PMID 22345606
   Note: model.S(600,1851) curated (PR #222)

125. PI 3-P phosphatase (1-16:1, 2-16:1), cell envelope (r_3113), EC 3.1.3.-, 3.1.3.36
   H2O + 1-phosphatidyl-1D-myo-inositol 3-phosphate (1-16:1, 2-16:1) => 2 H+ + 1-phosphatidyl-1D-myo-inositol (1-16:1, 2-16:1) + phosphate  (cell envelope)
   Genes: INP52 or INP53
   Evidence: PMID 22345606
   Note: model.S(600,1787) curated (PR #222)

126. phosphatidylinositol 4-kinase (1-16:1, 2-16:1), cell envelope (r_2821), EC 2.7.1.67
   H+ + ATP + 1-phosphatidyl-1D-myo-inositol (1-16:1, 2-16:1) => ADP + 1-phosphatidyl-1D-myo-inositol 4-phosphate (1-16:1, 2-16:1)  (cell envelope)
   Genes: LSB6 or STT4
   Evidence: PMID 22345606
   Note: model.S(600,1505) curated (PR #222)

127. PI 4-P 5-kinase (1-16:1, 2-16:1), cell envelope (r_2869), EC 2.7.1.68
   H+ + ATP + 1-phosphatidyl-1D-myo-inositol 4-phosphate (1-16:1, 2-16:1) => ADP + 1-phosphatidyl-1D-myo-inositol 4,5-bisphosphate (1-16:1, 2-16:1)  (cell envelope)
   Genes: MSS4
   Evidence: PMID 22345606
   Note: model.S(600,1553) curated (PR #222)

128. PI 4,5-P2 phosphatase (1-16:1, 2-16:1), cell envelope (r_3193), EC 3.1.3.-, 3.1.3.36
   1-phosphatidyl-1D-myo-inositol 4,5-bisphosphate (1-16:1, 2-16:1) + H2O => 2 H+ + 1-phosphatidyl-1D-myo-inositol 4-phosphate (1-16:1, 2-16:1) + phosphate  (cell envelope)
   Genes: INP51 or INP52 or INP53
   Evidence: PMID 22345606
   Note: model.S(600,1867) curated (PR #222)

129. PI 4-P phosphatase (1-16:1, 2-16:1), cell envelope (r_3145), EC 3.1.3.-, 3.1.3.36
   1-phosphatidyl-1D-myo-inositol 4-phosphate (1-16:1, 2-16:1) + H2O => 2 H+ + 1-phosphatidyl-1D-myo-inositol (1-16:1, 2-16:1) + phosphate  (cell envelope)
   Genes: INP52 or INP53
   Evidence: PMID 22345606
   Note: model.S(600,1819) curated (PR #222)

130. PI 3,5-P2 phosphatase (1-18:0, 2-16:1), cell envelope (r_3178), EC 3.1.3.-, 3.1.3.36
   H2O + 1-phosphatidyl-1D-myo-inositol 3,5-bisphosphate (1-18:0, 2-16:1) => 2 H+ + phosphate + 1-phosphatidyl-1D-myo-inositol 3-phosphate (1-18:0, 2-16:1)  (cell envelope)
   Genes: INP52 or INP53
   Evidence: PMID 22345606
   Note: model.S(600,1852) curated (PR #222)

131. PI 3-P phosphatase (1-18:0, 2-16:1), cell envelope (r_3114), EC 3.1.3.-, 3.1.3.36
   H2O + 1-phosphatidyl-1D-myo-inositol 3-phosphate (1-18:0, 2-16:1) => 2 H+ + 1-phosphatidyl-1D-myo-inositol (1-18:0, 2-16:1) + phosphate  (cell envelope)
   Genes: INP52 or INP53
   Evidence: PMID 22345606
   Note: model.S(600,1788) curated (PR #222)

132. phosphatidylinositol 4-kinase (1-18:0, 2-16:1), cell envelope (r_2822), EC 2.7.1.67
   H+ + ATP + 1-phosphatidyl-1D-myo-inositol (1-18:0, 2-16:1) => ADP + 1-phosphatidyl-1D-myo-inositol 4-phosphate (1-18:0, 2-16:1)  (cell envelope)
   Genes: LSB6 or STT4
   Evidence: PMID 22345606
   Note: model.S(600,1506) curated (PR #222)

133. PI 4-P 5-kinase (1-18:0, 2-16:1), cell envelope (r_2870), EC 2.7.1.68
   H+ + ATP + 1-phosphatidyl-1D-myo-inositol 4-phosphate (1-18:0, 2-16:1) => ADP + 1-phosphatidyl-1D-myo-inositol 4,5-bisphosphate (1-18:0, 2-16:1)  (cell envelope)
   Genes: MSS4
   Evidence: PMID 22345606
   Note: model.S(600,1554) curated (PR #222)

134. PI 4,5-P2 phosphatase (1-18:0, 2-16:1), cell envelope (r_3194), EC 3.1.3.-, 3.1.3.36
   1-phosphatidyl-1D-myo-inositol 4,5-bisphosphate (1-18:0, 2-16:1) + H2O => 2 H+ + 1-phosphatidyl-1D-myo-inositol 4-phosphate (1-18:0, 2-16:1) + phosphate  (cell envelope)
   Genes: INP51 or INP52 or INP53
   Evidence: PMID 22345606
   Note: model.S(600,1868) curated (PR #222)

135. PI 4-P phosphatase (1-18:0, 2-16:1), cell envelope (r_3146), EC 3.1.3.-, 3.1.3.36
   1-phosphatidyl-1D-myo-inositol 4-phosphate (1-18:0, 2-16:1) + H2O => 2 H+ + 1-phosphatidyl-1D-myo-inositol (1-18:0, 2-16:1) + phosphate  (cell envelope)
   Genes: INP52 or INP53
   Evidence: PMID 22345606
   Note: model.S(600,1820) curated (PR #222)

136. PI 3,5-P2 phosphatase (1-18:1, 2-16:1), cell envelope (r_3179), EC 3.1.3.-, 3.1.3.36
   H2O + 1-phosphatidyl-1D-myo-inositol 3,5-bisphosphate (1-18:1, 2-16:1) => 2 H+ + phosphate + 1-phosphatidyl-1D-myo-inositol 3-phosphate (1-18:1, 2-16:1)  (cell envelope)
   Genes: INP52 or INP53
   Evidence: PMID 22345606
   Note: model.S(600,1853) curated (PR #222)

137. PI 3-P phosphatase (1-18:1, 2-16:1), cell envelope (r_3115), EC 3.1.3.-, 3.1.3.36
   H2O + 1-phosphatidyl-1D-myo-inositol 3-phosphate (1-18:1, 2-16:1) => 2 H+ + 1-phosphatidyl-1D-myo-inositol (1-18:1, 2-16:1) + phosphate  (cell envelope)
   Genes: INP52 or INP53
   Evidence: PMID 22345606
   Note: model.S(600,1789) curated (PR #222)

138. phosphatidylinositol 4-kinase (1-18:1, 2-16:1), cell envelope (r_2823), EC 2.7.1.67
   H+ + ATP + 1-phosphatidyl-1D-myo-inositol (1-18:1, 2-16:1) => ADP + 1-phosphatidyl-1D-myo-inositol 4-phosphate (1-18:1, 2-16:1)  (cell envelope)
   Genes: LSB6 or STT4
   Evidence: PMID 22345606
   Note: model.S(600,1507) curated (PR #222)

139. PI 4-P 5-kinase (1-18:1, 2-16:1), cell envelope (r_2871), EC 2.7.1.68
   H+ + ATP + 1-phosphatidyl-1D-myo-inositol 4-phosphate (1-18:1, 2-16:1) => ADP + 1-phosphatidyl-1D-myo-inositol 4,5-bisphosphate (1-18:1, 2-16:1)  (cell envelope)
   Genes: MSS4
   Evidence: PMID 22345606
   Note: model.S(600,1555) curated (PR #222)

140. PI 4,5-P2 phosphatase (1-18:1, 2-16:1), cell envelope (r_3195), EC 3.1.3.-, 3.1.3.36
   1-phosphatidyl-1D-myo-inositol 4,5-bisphosphate (1-18:1, 2-16:1) + H2O => 2 H+ + 1-phosphatidyl-1D-myo-inositol 4-phosphate (1-18:1, 2-16:1) + phosphate  (cell envelope)
   Genes: INP51 or INP52 or INP53
   Evidence: PMID 22345606
   Note: model.S(600,1869) curated (PR #222)

141. PI 4-P phosphatase (1-18:1, 2-16:1), cell envelope (r_3147), EC 3.1.3.-, 3.1.3.36
   1-phosphatidyl-1D-myo-inositol 4-phosphate (1-18:1, 2-16:1) + H2O => 2 H+ + 1-phosphatidyl-1D-myo-inositol (1-18:1, 2-16:1) + phosphate  (cell envelope)
   Genes: INP52 or INP53
   Evidence: PMID 22345606
   Note: model.S(600,1821) curated (PR #222)

142. PI 3,5-P2 phosphatase (1-16:0, 2-18:1), cell envelope (r_3180), EC 3.1.3.-, 3.1.3.36
   H2O + 1-phosphatidyl-1D-myo-inositol 3,5-bisphosphate (1-16:0, 2-18:1) => 2 H+ + phosphate + 1-phosphatidyl-1D-myo-inositol 3-phosphate (1-16:0, 2-18:1)  (cell envelope)
   Genes: INP52 or INP53
   Evidence: PMID 22345606
   Note: model.S(600,1854) curated (PR #222)

143. PI 3-P phosphatase (1-16:0, 2-18:1), cell envelope (r_3116), EC 3.1.3.-, 3.1.3.36
   H2O + 1-phosphatidyl-1D-myo-inositol 3-phosphate (1-16:0, 2-18:1) => 2 H+ + 1-phosphatidyl-1D-myo-inositol (1-16:0, 2-18:1) + phosphate  (cell envelope)
   Genes: INP52 or INP53
   Evidence: PMID 22345606
   Note: model.S(600,1790) curated (PR #222)

144. phosphatidylinositol 4-kinase (1-16:0, 2-18:1), cell envelope (r_2824), EC 2.7.1.67
   H+ + ATP + 1-phosphatidyl-1D-myo-inositol (1-16:0, 2-18:1) => ADP + 1-phosphatidyl-1D-myo-inositol 4-phosphate (1-16:0, 2-18:1)  (cell envelope)
   Genes: LSB6 or STT4
   Evidence: PMID 22345606
   Note: model.S(600,1508) curated (PR #222)

145. PI 4-P 5-kinase (1-16:0, 2-18:1), cell envelope (r_2872), EC 2.7.1.68
   H+ + ATP + 1-phosphatidyl-1D-myo-inositol 4-phosphate (1-16:0, 2-18:1) => ADP + 1-phosphatidyl-1D-myo-inositol 4,5-bisphosphate (1-16:0, 2-18:1)  (cell envelope)
   Genes: MSS4
   Evidence: PMID 22345606
   Note: model.S(600,1556) curated (PR #222)

146. PI 4,5-P2 phosphatase (1-16:0, 2-18:1), cell envelope (r_3196), EC 3.1.3.-, 3.1.3.36
   1-phosphatidyl-1D-myo-inositol 4,5-bisphosphate (1-16:0, 2-18:1) + H2O => 2 H+ + 1-phosphatidyl-1D-myo-inositol 4-phosphate (1-16:0, 2-18:1) + phosphate  (cell envelope)
   Genes: INP51 or INP52 or INP53
   Evidence: PMID 22345606
   Note: model.S(600,1870) curated (PR #222)

147. PI 4-P phosphatase (1-16:0, 2-18:1), cell envelope (r_3148), EC 3.1.3.-, 3.1.3.36
   1-phosphatidyl-1D-myo-inositol 4-phosphate (1-16:0, 2-18:1) + H2O => 2 H+ + 1-phosphatidyl-1D-myo-inositol (1-16:0, 2-18:1) + phosphate  (cell envelope)
   Genes: INP52 or INP53
   Evidence: PMID 22345606
   Note: model.S(600,1822) curated (PR #222)

148. PI 3,5-P2 phosphatase (1-16:1, 2-18:1), cell envelope (r_3181), EC 3.1.3.-, 3.1.3.36
   H2O + 1-phosphatidyl-1D-myo-inositol 3,5-bisphosphate (1-16:1, 2-18:1) => 2 H+ + phosphate + 1-phosphatidyl-1D-myo-inositol 3-phosphate (1-16:1, 2-18:1)  (cell envelope)
   Genes: INP52 or INP53
   Evidence: PMID 22345606
   Note: model.S(600,1855) curated (PR #222)

149. PI 3-P phosphatase (1-16:1, 2-18:1), cell envelope (r_3117), EC 3.1.3.-, 3.1.3.36
   H2O + 1-phosphatidyl-1D-myo-inositol 3-phosphate (1-16:1, 2-18:1) => 2 H+ + 1-phosphatidyl-1D-myo-inositol (1-16:1, 2-18:1) + phosphate  (cell envelope)
   Genes: INP52 or INP53
   Evidence: PMID 22345606
   Note: model.S(600,1791) curated (PR #222)

150. phosphatidylinositol 4-kinase (1-16:1, 2-18:1), cell envelope (r_2825), EC 2.7.1.67
   H+ + ATP + 1-phosphatidyl-1D-myo-inositol (1-16:1, 2-18:1) => ADP + 1-phosphatidyl-1D-myo-inositol 4-phosphate (1-16:1, 2-18:1)  (cell envelope)
   Genes: LSB6 or STT4
   Evidence: PMID 22345606
   Note: model.S(600,1509) curated (PR #222)

151. PI 4-P 5-kinase (1-16:1, 2-18:1), cell envelope (r_2873), EC 2.7.1.68
   H+ + ATP + 1-phosphatidyl-1D-myo-inositol 4-phosphate (1-16:1, 2-18:1) => ADP + 1-phosphatidyl-1D-myo-inositol 4,5-bisphosphate (1-16:1, 2-18:1)  (cell envelope)
   Genes: MSS4
   Evidence: PMID 22345606
   Note: model.S(600,1557) curated (PR #222)

152. PI 4,5-P2 phosphatase (1-16:1, 2-18:1), cell envelope (r_3197), EC 3.1.3.-, 3.1.3.36
   1-phosphatidyl-1D-myo-inositol 4,5-bisphosphate (1-16:1, 2-18:1) + H2O => 2 H+ + 1-phosphatidyl-1D-myo-inositol 4-phosphate (1-16:1, 2-18:1) + phosphate  (cell envelope)
   Genes: INP51 or INP52 or INP53
   Evidence: PMID 22345606
   Note: model.S(600,1871) curated (PR #222)

153. PI 4-P phosphatase (1-16:1, 2-18:1), cell envelope (r_3149), EC 3.1.3.-, 3.1.3.36
   1-phosphatidyl-1D-myo-inositol 4-phosphate (1-16:1, 2-18:1) + H2O => 2 H+ + 1-phosphatidyl-1D-myo-inositol (1-16:1, 2-18:1) + phosphate  (cell envelope)
   Genes: INP52 or INP53
   Evidence: PMID 22345606
   Note: model.S(600,1823) curated (PR #222)

154. PI 3,5-P2 phosphatase (1-18:0, 2-18:1), cell envelope (r_3182), EC 3.1.3.-, 3.1.3.36
   H2O + 1-phosphatidyl-1D-myo-inositol 3,5-bisphosphate (1-18:0, 2-18:1) => 2 H+ + phosphate + 1-phosphatidyl-1D-myo-inositol 3-phosphate (1-18:0, 2-18:1)  (cell envelope)
   Genes: INP52 or INP53
   Evidence: PMID 22345606
   Note: model.S(600,1856) curated (PR #222)

155. PI 3-P phosphatase (1-18:0, 2-18:1), cell envelope (r_3118), EC 3.1.3.-, 3.1.3.36
   H2O + 1-phosphatidyl-1D-myo-inositol 3-phosphate (1-18:0, 2-18:1) => 2 H+ + 1-phosphatidyl-1D-myo-inositol (1-18:0, 2-18:1) + phosphate  (cell envelope)
   Genes: INP52 or INP53
   Evidence: PMID 22345606
   Note: model.S(600,1792) curated (PR #222)

156. phosphatidylinositol 4-kinase (1-18:0, 2-18:1), cell envelope (r_2826), EC 2.7.1.67
   H+ + ATP + 1-phosphatidyl-1D-myo-inositol (1-18:0, 2-18:1) => ADP + 1-phosphatidyl-1D-myo-inositol 4-phosphate (1-18:0, 2-18:1)  (cell envelope)
   Genes: LSB6 or STT4
   Evidence: PMID 22345606
   Note: model.S(600,1510) curated (PR #222)

157. PI 4-P 5-kinase (1-18:0, 2-18:1), cell envelope (r_2874), EC 2.7.1.68
   H+ + ATP + 1-phosphatidyl-1D-myo-inositol 4-phosphate (1-18:0, 2-18:1) => ADP + 1-phosphatidyl-1D-myo-inositol 4,5-bisphosphate (1-18:0, 2-18:1)  (cell envelope)
   Genes: MSS4
   Evidence: PMID 22345606
   Note: model.S(600,1558) curated (PR #222)

158. PI 4,5-P2 phosphatase (1-18:0, 2-18:1), cell envelope (r_3198), EC 3.1.3.-, 3.1.3.36
   1-phosphatidyl-1D-myo-inositol 4,5-bisphosphate (1-18:0, 2-18:1) + H2O => 2 H+ + 1-phosphatidyl-1D-myo-inositol 4-phosphate (1-18:0, 2-18:1) + phosphate  (cell envelope)
   Genes: INP51 or INP52 or INP53
   Evidence: PMID 22345606
   Note: model.S(600,1872) curated (PR #222)

159. PI 4-P phosphatase (1-18:0, 2-18:1), cell envelope (r_3150), EC 3.1.3.-, 3.1.3.36
   1-phosphatidyl-1D-myo-inositol 4-phosphate (1-18:0, 2-18:1) + H2O => 2 H+ + 1-phosphatidyl-1D-myo-inositol (1-18:0, 2-18:1) + phosphate  (cell envelope)
   Genes: INP52 or INP53
   Evidence: PMID 22345606
   Note: model.S(600,1824) curated (PR #222)

160. PI 3,5-P2 phosphatase (1-18:1, 2-18:1), cell envelope (r_3183), EC 3.1.3.-, 3.1.3.36
   H2O + 1-phosphatidyl-1D-myo-inositol 3,5-bisphosphate (1-18:1, 2-18:1) => 2 H+ + phosphate + 1-phosphatidyl-1D-myo-inositol 3-phosphate (1-18:1, 2-18:1)  (cell envelope)
   Genes: INP52 or INP53
   Evidence: PMID 22345606
   Note: model.S(600,1857) curated (PR #222)

161. PI 3-P phosphatase (1-18:1, 2-18:1), cell envelope (r_3119), EC 3.1.3.-, 3.1.3.36
   H2O + 1-phosphatidyl-1D-myo-inositol 3-phosphate (1-18:1, 2-18:1) => 2 H+ + 1-phosphatidyl-1D-myo-inositol (1-18:1, 2-18:1) + phosphate  (cell envelope)
   Genes: INP52 or INP53
   Evidence: PMID 22345606
   Note: model.S(600,1793) curated (PR #222)

162. phosphatidylinositol 4-kinase (1-18:1, 2-18:1), cell envelope (r_2827), EC 2.7.1.67
   H+ + ATP + 1-phosphatidyl-1D-myo-inositol (1-18:1, 2-18:1) => ADP + 1-phosphatidyl-1D-myo-inositol 4-phosphate (1-18:1, 2-18:1)  (cell envelope)
   Genes: LSB6 or STT4
   Evidence: PMID 22345606
   Note: model.S(600,1511) curated (PR #222)

163. PI 4-P 5-kinase (1-18:1, 2-18:1), cell envelope (r_2875), EC 2.7.1.68
   H+ + ATP + 1-phosphatidyl-1D-myo-inositol 4-phosphate (1-18:1, 2-18:1) => ADP + 1-phosphatidyl-1D-myo-inositol 4,5-bisphosphate (1-18:1, 2-18:1)  (cell envelope)
   Genes: MSS4
   Evidence: PMID 22345606
   Note: model.S(600,1559) curated (PR #222)

164. PI 4,5-P2 phosphatase (1-18:1, 2-18:1), cell envelope (r_3199), EC 3.1.3.-, 3.1.3.36
   1-phosphatidyl-1D-myo-inositol 4,5-bisphosphate (1-18:1, 2-18:1) + H2O => 2 H+ + 1-phosphatidyl-1D-myo-inositol 4-phosphate (1-18:1, 2-18:1) + phosphate  (cell envelope)
   Genes: INP51 or INP52 or INP53
   Evidence: PMID 22345606
   Note: model.S(600,1873) curated (PR #222)

165. PI 4-P phosphatase (1-18:1, 2-18:1), cell envelope (r_3151), EC 3.1.3.-, 3.1.3.36
   1-phosphatidyl-1D-myo-inositol 4-phosphate (1-18:1, 2-18:1) + H2O => 2 H+ + 1-phosphatidyl-1D-myo-inositol (1-18:1, 2-18:1) + phosphate  (cell envelope)
   Genes: INP52 or INP53
   Evidence: PMID 22345606
   Note: model.S(600,1825) curated (PR #222)

166. PI 3,5-P2 phosphatase (1-16:0, 2-16:1), cytoplasm (r_3184), EC 3.1.3.-, 3.1.3.36
   H2O + 1-phosphatidyl-1D-myo-inositol 3,5-bisphosphate (1-16:0, 2-16:1) => 2 H+ + phosphate + 1-phosphatidyl-1D-myo-inositol 3-phosphate (1-16:0, 2-16:1)  (cytoplasm)
   Genes: INP52 or INP53
   Evidence: PMID 22345606
   Note: model.S(601,1858) curated (PR #222)

167. PI 3-P phosphatase (1-16:0, 2-16:1), cytoplasm (r_3120), EC 3.1.3.-, 3.1.3.36, 3.1.3.64
   H2O + 1-phosphatidyl-1D-myo-inositol 3-phosphate (1-16:0, 2-16:1) => 2 H+ + phosphate + 1-phosphatidyl-1D-myo-inositol (1-16:0, 2-16:1)  (cytoplasm)
   Genes: YMR1 or INP52 or INP53
   Evidence: PMID 22345606
   Note: model.S(601,1794) curated (PR #222)

168. PI 3,5-P2 phosphatase (1-16:1, 2-16:1), cytoplasm (r_3185), EC 3.1.3.-, 3.1.3.36
   H2O + 1-phosphatidyl-1D-myo-inositol 3,5-bisphosphate (1-16:1, 2-16:1) => 2 H+ + phosphate + 1-phosphatidyl-1D-myo-inositol 3-phosphate (1-16:1, 2-16:1)  (cytoplasm)
   Genes: INP52 or INP53
   Evidence: PMID 22345606
   Note: model.S(601,1859) curated (PR #222)

169. PI 3-P phosphatase (1-16:1, 2-16:1), cytoplasm (r_3121), EC 3.1.3.-, 3.1.3.36, 3.1.3.64
   H2O + 1-phosphatidyl-1D-myo-inositol 3-phosphate (1-16:1, 2-16:1) => 2 H+ + phosphate + 1-phosphatidyl-1D-myo-inositol (1-16:1, 2-16:1)  (cytoplasm)
   Genes: YMR1 or INP52 or INP53
   Evidence: PMID 22345606
   Note: model.S(601,1795) curated (PR #222)

170. PI 3,5-P2 phosphatase (1-18:0, 2-16:1), cytoplasm (r_3186), EC 3.1.3.-, 3.1.3.36
   H2O + 1-phosphatidyl-1D-myo-inositol 3,5-bisphosphate (1-18:0, 2-16:1) => 2 H+ + phosphate + 1-phosphatidyl-1D-myo-inositol 3-phosphate (1-18:0, 2-16:1)  (cytoplasm)
   Genes: INP52 or INP53
   Evidence: PMID 22345606
   Note: model.S(601,1860) curated (PR #222)

171. PI 3-P phosphatase (1-18:0, 2-16:1), cytoplasm (r_3122), EC 3.1.3.-, 3.1.3.36, 3.1.3.64
   H2O + 1-phosphatidyl-1D-myo-inositol 3-phosphate (1-18:0, 2-16:1) => 2 H+ + phosphate + 1-phosphatidyl-1D-myo-inositol (1-18:0, 2-16:1)  (cytoplasm)
   Genes: YMR1 or INP52 or INP53
   Evidence: PMID 22345606
   Note: model.S(601,1796) curated (PR #222)

172. PI 3,5-P2 phosphatase (1-18:1, 2-16:1), cytoplasm (r_3187), EC 3.1.3.-, 3.1.3.36
   H2O + 1-phosphatidyl-1D-myo-inositol 3,5-bisphosphate (1-18:1, 2-16:1) => 2 H+ + phosphate + 1-phosphatidyl-1D-myo-inositol 3-phosphate (1-18:1, 2-16:1)  (cytoplasm)
   Genes: INP52 or INP53
   Evidence: PMID 22345606
   Note: model.S(601,1861) curated (PR #222)

173. PI 3-P phosphatase (1-18:1, 2-16:1), cytoplasm (r_3123), EC 3.1.3.-, 3.1.3.36, 3.1.3.64
   H2O + 1-phosphatidyl-1D-myo-inositol 3-phosphate (1-18:1, 2-16:1) => 2 H+ + phosphate + 1-phosphatidyl-1D-myo-inositol (1-18:1, 2-16:1)  (cytoplasm)
   Genes: YMR1 or INP52 or INP53
   Evidence: PMID 22345606
   Note: model.S(601,1797) curated (PR #222)

174. PI 3,5-P2 phosphatase (1-16:0, 2-18:1), cytoplasm (r_3188), EC 3.1.3.-, 3.1.3.36
   H2O + 1-phosphatidyl-1D-myo-inositol 3,5-bisphosphate (1-16:0, 2-18:1) => 2 H+ + phosphate + 1-phosphatidyl-1D-myo-inositol 3-phosphate (1-16:0, 2-18:1)  (cytoplasm)
   Genes: INP52 or INP53
   Evidence: PMID 22345606
   Note: model.S(601,1862) curated (PR #222)

175. PI 3-P phosphatase (1-16:0, 2-18:1), cytoplasm (r_3124), EC 3.1.3.-, 3.1.3.36, 3.1.3.64
   H2O + 1-phosphatidyl-1D-myo-inositol 3-phosphate (1-16:0, 2-18:1) => 2 H+ + phosphate + 1-phosphatidyl-1D-myo-inositol (1-16:0, 2-18:1)  (cytoplasm)
   Genes: YMR1 or INP52 or INP53
   Evidence: PMID 22345606
   Note: model.S(601,1798) curated (PR #222)

176. PI 3,5-P2 phosphatase (1-16:1, 2-18:1), cytoplasm (r_3189), EC 3.1.3.-, 3.1.3.36
   H2O + 1-phosphatidyl-1D-myo-inositol 3,5-bisphosphate (1-16:1, 2-18:1) => 2 H+ + phosphate + 1-phosphatidyl-1D-myo-inositol 3-phosphate (1-16:1, 2-18:1)  (cytoplasm)
   Genes: INP52 or INP53
   Evidence: PMID 22345606
   Note: model.S(601,1863) curated (PR #222)

177. PI 3-P phosphatase (1-16:1, 2-18:1), cytoplasm (r_3125), EC 3.1.3.-, 3.1.3.36, 3.1.3.64
   H2O + 1-phosphatidyl-1D-myo-inositol 3-phosphate (1-16:1, 2-18:1) => 2 H+ + phosphate + 1-phosphatidyl-1D-myo-inositol (1-16:1, 2-18:1)  (cytoplasm)
   Genes: YMR1 or INP52 or INP53
   Evidence: PMID 22345606
   Note: model.S(601,1799) curated (PR #222)

178. PI 3,5-P2 phosphatase (1-18:0, 2-18:1), cytoplasm (r_3190), EC 3.1.3.-, 3.1.3.36
   H2O + 1-phosphatidyl-1D-myo-inositol 3,5-bisphosphate (1-18:0, 2-18:1) => 2 H+ + phosphate + 1-phosphatidyl-1D-myo-inositol 3-phosphate (1-18:0, 2-18:1)  (cytoplasm)
   Genes: INP52 or INP53
   Evidence: PMID 22345606
   Note: model.S(601,1864) curated (PR #222)

179. PI 3-P phosphatase (1-18:0, 2-18:1), cytoplasm (r_3126), EC 3.1.3.-, 3.1.3.36, 3.1.3.64
   H2O + 1-phosphatidyl-1D-myo-inositol 3-phosphate (1-18:0, 2-18:1) => 2 H+ + phosphate + 1-phosphatidyl-1D-myo-inositol (1-18:0, 2-18:1)  (cytoplasm)
   Genes: YMR1 or INP52 or INP53
   Evidence: PMID 22345606
   Note: model.S(601,1800) curated (PR #222)

180. PI 3,5-P2 phosphatase (1-18:1, 2-18:1), cytoplasm (r_3191), EC 3.1.3.-, 3.1.3.36
   H2O + 1-phosphatidyl-1D-myo-inositol 3,5-bisphosphate (1-18:1, 2-18:1) => 2 H+ + phosphate + 1-phosphatidyl-1D-myo-inositol 3-phosphate (1-18:1, 2-18:1)  (cytoplasm)
   Genes: INP52 or INP53
   Evidence: PMID 22345606
   Note: model.S(601,1865) curated (PR #222)

181. PI 3-P phosphatase (1-18:1, 2-18:1), cytoplasm (r_3127), EC 3.1.3.-, 3.1.3.36, 3.1.3.64
   H2O + 1-phosphatidyl-1D-myo-inositol 3-phosphate (1-18:1, 2-18:1) => 2 H+ + phosphate + 1-phosphatidyl-1D-myo-inositol (1-18:1, 2-18:1)  (cytoplasm)
   Genes: YMR1 or INP52 or INP53
   Evidence: PMID 22345606
   Note: model.S(601,1801) curated (PR #222)

182. PI 4,5-P2 phosphatase (1-16:0, 2-16:1), cytoplasm (r_3200), EC 3.1.3.-, 3.1.3.36
   H2O + 1-phosphatidyl-1D-myo-inositol 4,5-bisphosphate (1-16:0, 2-16:1) => 2 H+ + phosphate + 1-phosphatidyl-1D-myo-inositol 4-phosphate (1-16:0, 2-16:1)  (cytoplasm)
   Genes: INP51 or INP52 or INP53
   Evidence: PMID 22345606
   Note: model.S(601,1874) curated (PR #222)

183. PI 4-P phosphatase (1-16:0, 2-16:1), cytoplasm (r_3152), EC 3.1.3.-, 3.1.3.36
   H2O + 1-phosphatidyl-1D-myo-inositol 4-phosphate (1-16:0, 2-16:1) => 2 H+ + phosphate + 1-phosphatidyl-1D-myo-inositol (1-16:0, 2-16:1)  (cytoplasm)
   Genes: INP52 or INP53
   Evidence: PMID 22345606
   Note: model.S(601,1826) curated (PR #222)

184. PI 4,5-P2 phosphatase (1-16:1, 2-16:1), cytoplasm (r_3201), EC 3.1.3.-, 3.1.3.36
   H2O + 1-phosphatidyl-1D-myo-inositol 4,5-bisphosphate (1-16:1, 2-16:1) => 2 H+ + phosphate + 1-phosphatidyl-1D-myo-inositol 4-phosphate (1-16:1, 2-16:1)  (cytoplasm)
   Genes: INP51 or INP52 or INP53
   Evidence: PMID 22345606
   Note: model.S(601,1875) curated (PR #222)

185. PI 4-P phosphatase (1-16:1, 2-16:1), cytoplasm (r_3153), EC 3.1.3.-, 3.1.3.36
   H2O + 1-phosphatidyl-1D-myo-inositol 4-phosphate (1-16:1, 2-16:1) => 2 H+ + phosphate + 1-phosphatidyl-1D-myo-inositol (1-16:1, 2-16:1)  (cytoplasm)
   Genes: INP52 or INP53
   Evidence: PMID 22345606
   Note: model.S(601,1827) curated (PR #222)

186. PI 4,5-P2 phosphatase (1-18:0, 2-16:1), cytoplasm (r_3202), EC 3.1.3.-, 3.1.3.36
   H2O + 1-phosphatidyl-1D-myo-inositol 4,5-bisphosphate (1-18:0, 2-16:1) => 2 H+ + phosphate + 1-phosphatidyl-1D-myo-inositol 4-phosphate (1-18:0, 2-16:1)  (cytoplasm)
   Genes: INP51 or INP52 or INP53
   Evidence: PMID 22345606
   Note: model.S(601,1876) curated (PR #222)

187. PI 4-P phosphatase (1-18:0, 2-16:1), cytoplasm (r_3154), EC 3.1.3.-, 3.1.3.36
   H2O + 1-phosphatidyl-1D-myo-inositol 4-phosphate (1-18:0, 2-16:1) => 2 H+ + phosphate + 1-phosphatidyl-1D-myo-inositol (1-18:0, 2-16:1)  (cytoplasm)
   Genes: INP52 or INP53
   Evidence: PMID 22345606
   Note: model.S(601,1828) curated (PR #222)

188. PI 4,5-P2 phosphatase (1-18:1, 2-16:1), cytoplasm (r_3203), EC 3.1.3.-, 3.1.3.36
   H2O + 1-phosphatidyl-1D-myo-inositol 4,5-bisphosphate (1-18:1, 2-16:1) => 2 H+ + phosphate + 1-phosphatidyl-1D-myo-inositol 4-phosphate (1-18:1, 2-16:1)  (cytoplasm)
   Genes: INP51 or INP52 or INP53
   Evidence: PMID 22345606
   Note: model.S(601,1877) curated (PR #222)

189. PI 4-P phosphatase (1-18:1, 2-16:1), cytoplasm (r_3155), EC 3.1.3.-, 3.1.3.36
   H2O + 1-phosphatidyl-1D-myo-inositol 4-phosphate (1-18:1, 2-16:1) => 2 H+ + phosphate + 1-phosphatidyl-1D-myo-inositol (1-18:1, 2-16:1)  (cytoplasm)
   Genes: INP52 or INP53
   Evidence: PMID 22345606
   Note: model.S(601,1829) curated (PR #222)

190. PI 4,5-P2 phosphatase (1-16:0, 2-18:1), cytoplasm (r_3204), EC 3.1.3.-, 3.1.3.36
   H2O + 1-phosphatidyl-1D-myo-inositol 4,5-bisphosphate (1-16:0, 2-18:1) => 2 H+ + phosphate + 1-phosphatidyl-1D-myo-inositol 4-phosphate (1-16:0, 2-18:1)  (cytoplasm)
   Genes: INP51 or INP52 or INP53
   Evidence: PMID 22345606
   Note: model.S(601,1878) curated (PR #222)

191. PI 4-P phosphatase (1-16:0, 2-18:1), cytoplasm (r_3156), EC 3.1.3.-, 3.1.3.36
   H2O + 1-phosphatidyl-1D-myo-inositol 4-phosphate (1-16:0, 2-18:1) => 2 H+ + phosphate + 1-phosphatidyl-1D-myo-inositol (1-16:0, 2-18:1)  (cytoplasm)
   Genes: INP52 or INP53
   Evidence: PMID 22345606
   Note: model.S(601,1830) curated (PR #222)

192. PI 4,5-P2 phosphatase (1-16:1, 2-18:1), cytoplasm (r_3205), EC 3.1.3.-, 3.1.3.36
   H2O + 1-phosphatidyl-1D-myo-inositol 4,5-bisphosphate (1-16:1, 2-18:1) => 2 H+ + phosphate + 1-phosphatidyl-1D-myo-inositol 4-phosphate (1-16:1, 2-18:1)  (cytoplasm)
   Genes: INP51 or INP52 or INP53
   Evidence: PMID 22345606
   Note: model.S(601,1879) curated (PR #222)

193. PI 4-P phosphatase (1-16:1, 2-18:1), cytoplasm (r_3157), EC 3.1.3.-, 3.1.3.36
   H2O + 1-phosphatidyl-1D-myo-inositol 4-phosphate (1-16:1, 2-18:1) => 2 H+ + phosphate + 1-phosphatidyl-1D-myo-inositol (1-16:1, 2-18:1)  (cytoplasm)
   Genes: INP52 or INP53
   Evidence: PMID 22345606
   Note: model.S(601,1831) curated (PR #222)

194. PI 4,5-P2 phosphatase (1-18:0, 2-18:1), cytoplasm (r_3206), EC 3.1.3.-, 3.1.3.36
   H2O + 1-phosphatidyl-1D-myo-inositol 4,5-bisphosphate (1-18:0, 2-18:1) => 2 H+ + phosphate + 1-phosphatidyl-1D-myo-inositol 4-phosphate (1-18:0, 2-18:1)  (cytoplasm)
   Genes: INP51 or INP52 or INP53
   Evidence: PMID 22345606
   Note: model.S(601,1880) curated (PR #222)

195. PI 4-P phosphatase (1-18:0, 2-18:1), cytoplasm (r_3158), EC 3.1.3.-, 3.1.3.36
   H2O + 1-phosphatidyl-1D-myo-inositol 4-phosphate (1-18:0, 2-18:1) => 2 H+ + phosphate + 1-phosphatidyl-1D-myo-inositol (1-18:0, 2-18:1)  (cytoplasm)
   Genes: INP52 or INP53
   Evidence: PMID 22345606
   Note: model.S(601,1832) curated (PR #222)

196. PI 4,5-P2 phosphatase (1-18:1, 2-18:1), cytoplasm (r_3207), EC 3.1.3.-, 3.1.3.36
   H2O + 1-phosphatidyl-1D-myo-inositol 4,5-bisphosphate (1-18:1, 2-18:1) => 2 H+ + phosphate + 1-phosphatidyl-1D-myo-inositol 4-phosphate (1-18:1, 2-18:1)  (cytoplasm)
   Genes: INP51 or INP52 or INP53
   Evidence: PMID 22345606
   Note: model.S(601,1881) curated (PR #222)

197. PI 4-P phosphatase (1-18:1, 2-18:1), cytoplasm (r_3159), EC 3.1.3.-, 3.1.3.36
   H2O + 1-phosphatidyl-1D-myo-inositol 4-phosphate (1-18:1, 2-18:1) => 2 H+ + phosphate + 1-phosphatidyl-1D-myo-inositol (1-18:1, 2-18:1)  (cytoplasm)
   Genes: INP52 or INP53
   Evidence: PMID 22345606
   Note: model.S(601,1833) curated (PR #222)

198. PI 4,5-P2 phosphatase (1-16:0, 2-16:1), ER membrane (r_3208), EC 3.1.3.36
   H2O + 1-phosphatidyl-1D-myo-inositol 4,5-bisphosphate (1-16:0, 2-16:1) => 2 H+ + phosphate + 1-phosphatidyl-1D-myo-inositol 4-phosphate (1-16:0, 2-16:1)  (endoplasmic reticulum membrane)
   Genes: INP54
   Evidence: PMID 22345606
   Note: model.S(1281,1882) curated (PR #222)

199. PI 4-P phosphatase (1-16:0, 2-16:1), ER membrane (r_3160), EC 3.1.3.-
   H2O + 1-phosphatidyl-1D-myo-inositol 4-phosphate (1-16:0, 2-16:1) => 2 H+ + phosphate + 1-phosphatidyl-1D-myo-inositol (1-16:0, 2-16:1)  (endoplasmic reticulum membrane)
   Genes: SAC1
   Evidence: PMID 22345606
   Note: model.S(1281,1834) curated (PR #222)

200. PI 4,5-P2 phosphatase (1-16:1, 2-16:1), ER membrane (r_3209), EC 3.1.3.36
   H2O + 1-phosphatidyl-1D-myo-inositol 4,5-bisphosphate (1-16:1, 2-16:1) => 2 H+ + phosphate + 1-phosphatidyl-1D-myo-inositol 4-phosphate (1-16:1, 2-16:1)  (endoplasmic reticulum membrane)
   Genes: INP54
   Evidence: PMID 22345606
   Note: model.S(1281,1883) curated (PR #222)

201. PI 4-P phosphatase (1-16:1, 2-16:1), ER membrane (r_3161), EC 3.1.3.-
   H2O + 1-phosphatidyl-1D-myo-inositol 4-phosphate (1-16:1, 2-16:1) => 2 H+ + phosphate + 1-phosphatidyl-1D-myo-inositol (1-16:1, 2-16:1)  (endoplasmic reticulum membrane)
   Genes: SAC1
   Evidence: PMID 22345606
   Note: model.S(1281,1835) curated (PR #222)

202. PI 4,5-P2 phosphatase (1-18:0, 2-16:1), ER membrane (r_3210), EC 3.1.3.36
   H2O + 1-phosphatidyl-1D-myo-inositol 4,5-bisphosphate (1-18:0, 2-16:1) => 2 H+ + phosphate + 1-phosphatidyl-1D-myo-inositol 4-phosphate (1-18:0, 2-16:1)  (endoplasmic reticulum membrane)
   Genes: INP54
   Evidence: PMID 22345606
   Note: model.S(1281,1884) curated (PR #222)

203. PI 4-P phosphatase (1-18:0, 2-16:1), ER membrane (r_3162), EC 3.1.3.-
   H2O + 1-phosphatidyl-1D-myo-inositol 4-phosphate (1-18:0, 2-16:1) => 2 H+ + phosphate + 1-phosphatidyl-1D-myo-inositol (1-18:0, 2-16:1)  (endoplasmic reticulum membrane)
   Genes: SAC1
   Evidence: PMID 22345606
   Note: model.S(1281,1836) curated (PR #222)

204. PI 4,5-P2 phosphatase (1-18:1, 2-16:1), ER membrane (r_3211), EC 3.1.3.36
   H2O + 1-phosphatidyl-1D-myo-inositol 4,5-bisphosphate (1-18:1, 2-16:1) => 2 H+ + phosphate + 1-phosphatidyl-1D-myo-inositol 4-phosphate (1-18:1, 2-16:1)  (endoplasmic reticulum membrane)
   Genes: INP54
   Evidence: PMID 22345606
   Note: model.S(1281,1885) curated (PR #222)

205. PI 4-P phosphatase (1-18:1, 2-16:1), ER membrane (r_3163), EC 3.1.3.-
   H2O + 1-phosphatidyl-1D-myo-inositol 4-phosphate (1-18:1, 2-16:1) => 2 H+ + phosphate + 1-phosphatidyl-1D-myo-inositol (1-18:1, 2-16:1)  (endoplasmic reticulum membrane)
   Genes: SAC1
   Evidence: PMID 22345606
   Note: model.S(1281,1837) curated (PR #222)

206. PI 4,5-P2 phosphatase (1-16:0, 2-18:1), ER membrane (r_3212), EC 3.1.3.36
   H2O + 1-phosphatidyl-1D-myo-inositol 4,5-bisphosphate (1-16:0, 2-18:1) => 2 H+ + phosphate + 1-phosphatidyl-1D-myo-inositol 4-phosphate (1-16:0, 2-18:1)  (endoplasmic reticulum membrane)
   Genes: INP54
   Evidence: PMID 22345606
   Note: model.S(1281,1886) curated (PR #222)

207. PI 4-P phosphatase (1-16:0, 2-18:1), ER membrane (r_3164), EC 3.1.3.-
   H2O + 1-phosphatidyl-1D-myo-inositol 4-phosphate (1-16:0, 2-18:1) => 2 H+ + phosphate + 1-phosphatidyl-1D-myo-inositol (1-16:0, 2-18:1)  (endoplasmic reticulum membrane)
   Genes: SAC1
   Evidence: PMID 22345606
   Note: model.S(1281,1838) curated (PR #222)

208. PI 4,5-P2 phosphatase (1-16:1, 2-18:1), ER membrane (r_3213), EC 3.1.3.36
   H2O + 1-phosphatidyl-1D-myo-inositol 4,5-bisphosphate (1-16:1, 2-18:1) => 2 H+ + phosphate + 1-phosphatidyl-1D-myo-inositol 4-phosphate (1-16:1, 2-18:1)  (endoplasmic reticulum membrane)
   Genes: INP54
   Evidence: PMID 22345606
   Note: model.S(1281,1887) curated (PR #222)

209. PI 4-P phosphatase (1-16:1, 2-18:1), ER membrane (r_3165), EC 3.1.3.-
   H2O + 1-phosphatidyl-1D-myo-inositol 4-phosphate (1-16:1, 2-18:1) => 2 H+ + phosphate + 1-phosphatidyl-1D-myo-inositol (1-16:1, 2-18:1)  (endoplasmic reticulum membrane)
   Genes: SAC1
   Evidence: PMID 22345606
   Note: model.S(1281,1839) curated (PR #222)

210. PI 4,5-P2 phosphatase (1-18:0, 2-18:1), ER membrane (r_3214), EC 3.1.3.36
   H2O + 1-phosphatidyl-1D-myo-inositol 4,5-bisphosphate (1-18:0, 2-18:1) => 2 H+ + phosphate + 1-phosphatidyl-1D-myo-inositol 4-phosphate (1-18:0, 2-18:1)  (endoplasmic reticulum membrane)
   Genes: INP54
   Evidence: PMID 22345606
   Note: model.S(1281,1888) curated (PR #222)

211. PI 4-P phosphatase (1-18:0, 2-18:1), ER membrane (r_3166), EC 3.1.3.-
   H2O + 1-phosphatidyl-1D-myo-inositol 4-phosphate (1-18:0, 2-18:1) => 2 H+ + phosphate + 1-phosphatidyl-1D-myo-inositol (1-18:0, 2-18:1)  (endoplasmic reticulum membrane)
   Genes: SAC1
   Evidence: PMID 22345606
   Note: model.S(1281,1840) curated (PR #222)

212. PI 4,5-P2 phosphatase (1-18:1, 2-18:1), ER membrane (r_3215), EC 3.1.3.36
   H2O + 1-phosphatidyl-1D-myo-inositol 4,5-bisphosphate (1-18:1, 2-18:1) => 2 H+ + phosphate + 1-phosphatidyl-1D-myo-inositol 4-phosphate (1-18:1, 2-18:1)  (endoplasmic reticulum membrane)
   Genes: INP54
   Evidence: PMID 22345606
   Note: model.S(1281,1889) curated (PR #222)

213. PI 4-P phosphatase (1-18:1, 2-18:1), ER membrane (r_3167), EC 3.1.3.-
   H2O + 1-phosphatidyl-1D-myo-inositol 4-phosphate (1-18:1, 2-18:1) => 2 H+ + phosphate + 1-phosphatidyl-1D-myo-inositol (1-18:1, 2-18:1)  (endoplasmic reticulum membrane)
   Genes: SAC1
   Evidence: PMID 22345606
   Note: model.S(1281,1841) curated (PR #222)